Glycerophospholipid metabolism in Robiginitalea biformata HTCC2501
Subsystem of KBase model GCF_000024125.1, a genome-scale metabolic model of Robiginitalea biformata HTCC2501. It holds 84 reactions and 10 genes.
The model file names no subsystems; reactions are grouped by the subsystem or pathway that their identifiers have in BiGG, VMH, KEGG or MetaCyc, so a group may be only a fragment of its pathway.

- H2O + 1-Acyl-sn-glycero-3-phosphoethanolamine hexadec-9-enoyl <-> H+ + Glycerophosphoethanolamine + hexadecenoate in the cytosol. Lysophospholipase L1 (2-acylglycerophosphoethanolamine, n-C16:1) (periplasm) (EC 3.1.1.5), encoded by RB2501_RS10685.
- H2O + 2-Acyl-sn-glycero-3-phosphoethanolamine dodecanoyl <-> H+ + Glycerophosphoethanolamine + ddca in the cytosol. Lysophospholipase L2 (2-acylglycerophosphoethanolamine, n-C12:0) (EC 3.1.1.5), encoded by RB2501_RS10685.
- H2O + L-2-Lysophosphatidylethanolamine <-> H+ + Glycerophosphoethanolamine + octadecenoate in the cytosol. Lysophospholipase L1 (2-acylglycerophosphoethanolamine, n-C18:1) (periplasm) (EC 3.1.1.5), encoded by RB2501_RS10685.
- H2O + 2-Acyl-sn-glycero-3-phosphoethanolamine (n-C16:0) <-> H+ + Palmitate + Glycerophosphoethanolamine in the cytosol. Lysophospholipase L2 (2-acylglycerophosphoethanolamine, n-C16:0) (EC 3.1.1.5), encoded by RB2501_RS10685.
- H2O + 1-hexadecanoyl-sn-glycerol 3-phosphate <-> 2 H+ + Glycerol-3-phosphate + Palmitate in the cytosol. Lysophospholipase L1 (2-acylglycerophosphotidate, n-C16:0) (periplasm) (EC 3.1.1.5), encoded by RB2501_RS10685.
- H2O + 2-dodecanoyl-sn-glycerol 3-phosphate <-> 2 H+ + Glycerol-3-phosphate + ddca in the cytosol. Lysophospholipase L2 (2-acylglycerophosphotidate, n-C12:0) (EC 3.1.1.5), encoded by RB2501_RS10685.
- H2O + 1-dodecanoyl-sn-glycerol 3-phosphate <-> H+ + Glycerol-3-phosphate + ddca in the cytosol. Lysophospholipase L1 (2-acylglycerophosphotidate, n-C12:0) (periplasm) (EC 3.1.1.5), encoded by RB2501_RS10685.
- H2O + 2-octadec-11-enoyl-sn-glycerol 3-phosphate <-> 2 H+ + Glycerol-3-phosphate + octadecenoate in the cytosol. Lysophospholipase L2 (2-acylglycerophosphotidate, n-C18:1) (EC 3.1.1.5), encoded by RB2501_RS10685.
- H2O + Glycerophosphoglycerol <-> H+ + Glycerol-3-phosphate + Glycerol in the cytosol. Glycerophosphodiester phosphodiesterase (Glycerophosphoglycerol) (EC 3.1.4.46), encoded by RB2501_RS05200.
- H2O + 1-octadec-11-enoyl-sn-glycerol 3-phosphate <-> 2 H+ + Glycerol-3-phosphate + octadecenoate in the cytosol. Lysophospholipase L1 (2-acylglycerophosphotidate, n-C18:1) (periplasm) (EC 3.1.1.5), encoded by RB2501_RS10685.
- NADP + Glycerol-3-phosphate <-> NADPH + H+ + Glycerone-phosphate in the cytosol. sn-Glycerol-3-phosphate:NADP+ 2-oxidoreductase (EC 1.1.1.94), encoded by RB2501_RS04320.
- NAD + Glycerol-3-phosphate <-> NADH + H+ + Glycerone-phosphate in the cytosol. sn-Glycerol-3-phosphate:NAD+ 2-oxidoreductase (EC 1.1.1.8, 1.1.1.94), encoded by RB2501_RS04320.
- FAD + H+ + Glycerol-3-phosphate <-> Glycerone-phosphate + FADH2 in the cytosol. sn-Glycerol-3-phosphate:(acceptor) 2-oxidoreductase (EC 1.1.5.3, 1.1.99.5), encoded by RB2501_RS04315.
- H2O + 2-octadecanoyl-sn-glycerol 3-phosphate <-> 2 H+ + Glycerol-3-phosphate + ocdca in the cytosol. Lysophospholipase L2 (2-acylglycerophosphotidate, n-C18:0) (EC 3.1.1.5), encoded by RB2501_RS10685.
- H2O + 1-octadecanoyl-sn-glycerol 3-phosphate <-> H+ + Glycerol-3-phosphate + ocdca in the cytosol. Lysophospholipase L1 (2-acylglycerophosphotidate, n-C18:0) (periplasm) (EC 3.1.1.5), encoded by RB2501_RS10685.
- H2O + 2-hexadec-9-enoyl-sn-glycerol 3-phosphate <-> 2 H+ + Glycerol-3-phosphate + hexadecenoate in the cytosol. Lysophospholipase L2 (2-acylglycerophosphotidate, n-C16:1) (EC 3.1.1.5), encoded by RB2501_RS10685.
- H2O + 2-hexadecanoyl-sn-glycerol 3-phosphate <-> 2 H+ + Glycerol-3-phosphate + Palmitate in the cytosol. Lysophospholipase L2 (2-acylglycerophosphotidate, n-C16:0) (EC 3.1.1.5), encoded by RB2501_RS10685.
- H2O + 2-tetradecanoyl-sn-glycerol 3-phosphate <-> 2 H+ + Glycerol-3-phosphate + Myristic acid in the cytosol. Lysophospholipase L2 (2-acylglycerophosphotidate, n-C14:0) (EC 3.1.1.5), encoded by RB2501_RS10685.
- H2O + 1-hexadec-9-enoyl-sn-glycerol 3-phosphate <-> 2 H+ + Glycerol-3-phosphate + hexadecenoate in the cytosol. Lysophospholipase L1 (2-acylglycerophosphotidate, n-C16:1) (periplasm) (EC 3.1.1.5), encoded by RB2501_RS10685.
- H2O + 1-tetradecanoyl-sn-glycerol 3-phosphate <-> H+ + Glycerol-3-phosphate + Myristic acid in the cytosol. Lysophospholipase L1 (2-acylglycerophosphotidate, n-C14:0) (periplasm) (EC 3.1.1.5), encoded by RB2501_RS10685.
- H2O + 2-Acyl-sn-glycero-3-phosphoethanolamine tetradecanoyl <-> H+ + Glycerophosphoethanolamine + Myristic acid in the cytosol. Lysophospholipase L2 (2-acylglycerophosphoethanolamine, n-C14:0) (EC 3.1.1.5), encoded by RB2501_RS10685.
- H2O + 2-Acyl-sn-glycero-3-phosphoethanolamine octadec-11-enoyl <-> H+ + Glycerophosphoethanolamine + octadecenoate in the cytosol. Lysophospholipase L2 (2-acylglycerophosphoethanolamine, n-C18:1) (EC 3.1.1.5), encoded by RB2501_RS10685.
- H2O + 2-Acyl-sn-glycero-3-phosphoethanolamine (n-C18:0) <-> H+ + Glycerophosphoethanolamine + ocdca in the cytosol. Lysophospholipase L2 (2-acylglycerophosphoethanolamine, n-C18:0) (EC 3.1.1.5), encoded by RB2501_RS10685.
- H2O + 1-Acyl-sn-glycero-3-phosphoethanolamine tetradecanoyl <-> H+ + Glycerophosphoethanolamine + Myristic acid in the cytosol. Lysophospholipase L1 (2-acylglycerophosphoethanolamine, n-C14:0) (periplasm) (EC 3.1.1.5), encoded by RB2501_RS10685.
- H2O + 1-Acyl-sn-glycero-3-phosphoethanolamine dodecanoyl <-> H+ + Glycerophosphoethanolamine + ddca in the cytosol. Lysophospholipase L1 (2-acylglycerophosphoethanolamine, n-C12:0) (periplasm) (EC 3.1.1.5), encoded by RB2501_RS10685.
- H2O + Glycerophosphoethanolamine -> H+ + Glycerol-3-phosphate + Aminoethanol in the cytosol. sn-Glycero-3-phosphoethanolamine glycerophosphohydrolase (EC 3.1.4.2, 3.1.4.46), encoded by RB2501_RS05200.
- H2O + 1-Acyl-sn-glycero-3-phosphoethanolamine hexadecanoyl <-> H+ + Palmitate + Glycerophosphoethanolamine in the cytosol. Lysophospholipase L1 (2-acylglycerophosphoethanolamine, n-C16:0) (periplasm) (EC 3.1.1.5), encoded by RB2501_RS10685.
- H2O + 1-Acyl-sn-glycero-3-phosphoglycerol hexadecanoyl <-> H+ + Palmitate + Glycerophosphoglycerol in the cytosol. Lysophospholipase L1 (2-acylglycerophosphoglycerol, n-C16:0) (periplasm) (EC 3.1.1.5), encoded by RB2501_RS10685.
- H2O + 2-Acyl-sn-glycero-3-phosphoglycerol hexadecanoyl <-> H+ + Palmitate + Glycerophosphoglycerol in the cytosol. Lysophospholipase L2 (2-acylglycerophosphoglycerol, n-C16:0) (EC 3.1.1.5), encoded by RB2501_RS10685.
- H2O + 1-Acyl-sn-glycero-3-phosphoglycerol hexadec-9-enoyl <-> H+ + Glycerophosphoglycerol + hexadecenoate in the cytosol. Lysophospholipase L1 (2-acylglycerophosphoglycerol, n-C16:1) (periplasm) (EC 3.1.1.5), encoded by RB2501_RS10685.
- H2O + 2-Acyl-sn-glycero-3-phosphoglycerol dodecanoyl <-> H+ + ddca + Glycerophosphoglycerol in the cytosol. Lysophospholipase L2 (2-acylglycerophosphoglycerol, n-C12:0) (EC 3.1.1.5), encoded by RB2501_RS10685.
- H2O + 1-Acyl-sn-glycero-3-phosphoglycerol dodecanoyl <-> H+ + ddca + Glycerophosphoglycerol in the cytosol. Lysophospholipase L1 (2-acylglycerophosphoglycerol, n-C12:0) (periplasm) (EC 3.1.1.5), encoded by RB2501_RS10685.
- H2O + 1-Acyl-sn-glycero-3-phosphoglycerol octadecanoyl <-> H+ + ocdca + Glycerophosphoglycerol in the cytosol. Lysophospholipase L1 (2-acylglycerophosphoglycerol, n-C18:0) (periplasm) (EC 3.1.1.5), encoded by RB2501_RS10685.
- H2O + 2-Acyl-sn-glycero-3-phosphoglycerol octadecanoyl <-> H+ + ocdca + Glycerophosphoglycerol in the cytosol. Lysophospholipase L2 (2-acylglycerophosphoglycerol, n-C18:0) (EC 3.1.1.5), encoded by RB2501_RS10685.
- H+ + ocdca + 1-Acyl-sn-glycero-3-phosphoglycerol octadecanoyl -> H2O + Phosphatidylglycerol dioctadecanoyl in the cytosol. Phospholipase A2 (phosphatidylglycerol, n-C18:0) (periplasm) (EC 3.1.1.4), no gene assigned.
- H2O + 1-Acyl-sn-glycero-3-phosphoglycerol tetradec-7-enoyl <-> H+ + Glycerophosphoglycerol + tetradecenoate in the cytosol. Lysophospholipase L1 (2-acylglycerophosphoglycerol, n-C14:1) (periplasm) (EC 3.1.1.5), encoded by RB2501_RS10685.
- H2O + 2-Acyl-sn-glycero-3-phosphoglycerol tetradecanoyl <-> H+ + Glycerophosphoglycerol + Myristic acid in the cytosol. Lysophospholipase L2 (2-acylglycerophosphoglycerol, n-C14:0) (EC 3.1.1.5), encoded by RB2501_RS10685.
- H2O + 2-Acyl-sn-glycero-3-phosphoglycerol octadec-11-enoyl <-> H+ + Glycerophosphoglycerol + octadecenoate in the cytosol. Lysophospholipase L2 (2-acylglycerophosphoglycerol, n-C18:1) (EC 3.1.1.5), encoded by RB2501_RS10685.
- H2O + 1-Acyl-sn-glycero-3-phosphoglycerol tetradecanoyl <-> H+ + Glycerophosphoglycerol + Myristic acid in the cytosol. Lysophospholipase L1 (2-acylglycerophosphoglycerol, n-C14:0) (periplasm) (EC 3.1.1.5), encoded by RB2501_RS10685.
- H2O + 1-Acyl-sn-glycero-3-phosphoglycerol octadec-11-enoyl <-> H+ + Glycerophosphoglycerol + octadecenoate in the cytosol. Lysophospholipase L1 (2-acylglycerophosphoglycerol, n-C18:1) (periplasm) (EC 3.1.1.5), encoded by RB2501_RS10685.
- H2O + 2-Acyl-sn-glycero-3-phosphoglycerol hexadec-9-enoyl <-> H+ + Glycerophosphoglycerol + hexadecenoate in the cytosol. Lysophospholipase L2 (2-acylglycerophosphoglycerol, n-C16:1) (EC 3.1.1.5), encoded by RB2501_RS10685.
- H2O + 2-Acyl-sn-glycero-3-phosphoethanolamine hexadec-9-enoyl <-> H+ + Glycerophosphoethanolamine + hexadecenoate in the cytosol. Lysophospholipase L2 (2-acylglycerophosphoethanolamine, n-C16:1) (EC 3.1.1.5), encoded by RB2501_RS10685.
- H2O + 1-Acyl-sn-glycero-3-phosphoethanolamine tetradec-7-enoyl <-> H+ + Glycerophosphoethanolamine + tetradecenoate in the cytosol. Lysophospholipase L1 (2-acylglycerophosphoethanolamine, n-C14:1) (periplasm) (EC 3.1.1.5), encoded by RB2501_RS10685.
- H+ + Myristoyl-ACP + 1-tetradecanoyl-sn-glycerol 3-phosphate -> ACP + 1,2-ditetradecanoyl-sn-glycerol 3-phosphate in the cytosol. 1-tetradecanoyl-sn-glycerol 3-phosphate O-acyltransferase (n-C14:0) (EC 2.3.1.51), encoded by RB2501_RS03100 and RB2501_RS02510.
- CTP + 1,2-ditetradecanoyl-sn-glycerol 3-phosphate <-> PPi + H+ + CDP-1,2-ditetradecanoylglycerol in the cytosol. CDP-diacylglycerol synthetase (n-C14:0) (EC 2.7.7.41), encoded by RB2501_RS14720.
- L-Serine + CDP-1,2-ditetradecanoylglycerol -> CMP + 2 H+ + phosphatidylserine ditetradecanoyl in the cytosol. Phosphatidylserine syntase (n-C14:0) (EC 2.7.8.8), encoded by RB2501_RS08195.
- 2 H+ + phosphatidylserine ditetradecanoyl <-> CO2 + phosphatidylethanolamine ditetradecanoyl in the cytosol. Phosphatidylserine decarboxylase (n-C14:0) (EC 4.1.1.65), encoded by RB2501_RS14725.
- ATP + 1,2-Diacyl-sn-glycerol ditetradecanoyl <-> ADP + 1,2-ditetradecanoyl-sn-glycerol 3-phosphate in the cytosol. diacylglycerol kinase (n-C14:0) (EC 2.7.1.107), encoded by RB2501_RS10645.
- ATP + 1,2-Diacyl-sn-glycerol ditetradec-7-enoyl <-> ADP + 1,2-ditetradec-7-enoyl-sn-glycerol 3-phosphate in the cytosol. diacylglycerol kinase (n-C14:1) (EC 2.7.1.107), encoded by RB2501_RS10645.
- CTP + 1,2-ditetradec-7-enoyl-sn-glycerol 3-phosphate <-> PPi + H+ + CDP-1,2-ditetradec-7-enoylglycerol in the cytosol. CDP-diacylglycerol synthetase (n-C14:1) (EC 2.7.7.41), encoded by RB2501_RS14720.
- L-Serine + CDP-1,2-ditetradec-7-enoylglycerol -> CMP + 2 H+ + phosphatidylserine ditetradec-7-enoyl in the cytosol. Phosphatidylserine syntase (n-C14:1) (EC 2.7.8.8), encoded by RB2501_RS08195.
- 2 H+ + phosphatidylserine ditetradec-7-enoyl <-> CO2 + phosphatidylethanolamine ditetradec-7-enoyl in the cytosol. Phosphatidylserine decarboxylase (n-C14:1) (EC 4.1.1.65), encoded by RB2501_RS14725.
- H+ + Dodecanoyl-ACP + 1-dodecanoyl-sn-glycerol 3-phosphate -> ACP + 1,2-didodecanoyl-sn-glycerol 3-phosphate in the cytosol. 1-tetradecanoyl-sn-glycerol 3-phosphate O-acyltransferase (n-C12:0) (EC 2.3.1.51), encoded by RB2501_RS03100 and RB2501_RS02510.
- CTP + 1,2-didodecanoyl-sn-glycerol 3-phosphate <-> PPi + H+ + CDP-1,2-didodecanoylglycerol in the cytosol. CDP-diacylglycerol synthetase (n-C12:0) (EC 2.7.7.41), encoded by RB2501_RS14720.
- L-Serine + CDP-1,2-didodecanoylglycerol -> CMP + 2 H+ + phosphatidylserine didodecanoyl in the cytosol. Phosphatidylserine syntase (n-C12:0) (EC 2.7.8.8), encoded by RB2501_RS08195.
- 2 H+ + phosphatidylserine didodecanoyl <-> CO2 + phosphatidylethanolamine didodecanoyl in the cytosol. Phosphatidylserine decarboxylase (n-C12:0) (EC 4.1.1.65), encoded by RB2501_RS14725.
- ATP + 1,2-Diacyl-sn-glycerol didodecanoyl <-> ADP + 1,2-didodecanoyl-sn-glycerol 3-phosphate in the cytosol. diacylglycerol kinase (n-C12:0) (EC 2.7.1.107), encoded by RB2501_RS10645.
- H2O + Glycerophosphocholine -> H+ + Glycerol-3-phosphate + Choline in the cytosol. sn-Glycero-3-phosphocholine glycerophosphohydrolase (EC 3.1.4.2, 3.1.4.46), encoded by RB2501_RS05200.
- ATP + 1,2-Diacyl-sn-glycerol dioctadec-11-enoyl <-> ADP + 1,2-dioctadec-11-enoyl-sn-glycerol 3-phosphate in the cytosol. diacylglycerol kinase (n-C18:1) (EC 2.7.1.107), encoded by RB2501_RS10645.
- CTP + 1,2-dioctadec-11-enoyl-sn-glycerol 3-phosphate <-> PPi + H+ + CDP-1,2-dioctadec-11-enoylglycerol in the cytosol. CDP-diacylglycerol synthetase (n-C18:1) (EC 2.7.7.41), encoded by RB2501_RS14720.
- L-Serine + CDP-1,2-dioctadec-11-enoylglycerol -> CMP + 2 H+ + phosphatidylserine dioctadec-11-enoyl in the cytosol. Phosphatidylserine syntase (n-C18:1) (EC 2.7.8.8), encoded by RB2501_RS08195.
- 2 H+ + phosphatidylserine dioctadec-11-enoyl <-> CO2 + phosphatidylethanolamine dioctadec-11-enoyl in the cytosol. Phosphatidylserine decarboxylase (n-C18:1) (EC 4.1.1.65), encoded by RB2501_RS14725.
- ATP + 1,2-Diacyl-sn-glycerol dihexadecanoyl <-> ADP + 1,2-dihexadecanoyl-sn-glycerol 3-phosphate in the cytosol. diacylglycerol kinase (n-C16:0) (EC 2.7.1.107), encoded by RB2501_RS10645.
- CTP + 1,2-dihexadecanoyl-sn-glycerol 3-phosphate <-> PPi + H+ + CDP-1,2-dihexadecanoylglycerol in the cytosol. CDP-diacylglycerol synthetase (n-C16:0) (EC 2.7.7.41), encoded by RB2501_RS14720.
- L-Serine + CDP-1,2-dihexadecanoylglycerol -> CMP + 2 H+ + phosphatidylserine dihexadecanoyl in the cytosol. Phosphatidylserine syntase (n-C16:0) (EC 2.7.8.8), encoded by RB2501_RS08195.
- 2 H+ + phosphatidylserine dihexadecanoyl <-> CO2 + phosphatidylethanolamine dihexadecanoyl in the cytosol. Phosphatidylserine decarboxylase (n-C16:0) (EC 4.1.1.65), encoded by RB2501_RS14725.
- H+ + Palmitoyl-ACP + 1-hexadecanoyl-sn-glycerol 3-phosphate -> ACP + 1,2-dihexadecanoyl-sn-glycerol 3-phosphate in the cytosol. 1-hexadecanoyl-sn-glycerol 3-phosphate O-acyltransferase (n-C16:0) (EC 2.3.1.51), encoded by RB2501_RS03100 and RB2501_RS02510.
- H2O + 1-tetradec-7-enoyl-sn-glycerol 3-phosphate -> 2 H+ + Glycerol-3-phosphate + tetradecenoate in the cytosol. Lysophospholipase L1 (2-acylglycerophosphotidate, n-C14:1) (periplasm) (EC 3.1.1.5), encoded by RB2501_RS10685.
- H+ + Tetradecenoyl-ACP + 1-tetradec-7-enoyl-sn-glycerol 3-phosphate -> ACP + 1,2-ditetradec-7-enoyl-sn-glycerol 3-phosphate in the cytosol. 1-tetradec-7-enoyl-sn-glycerol 3-phosphate O-acyltransferase (n-C14:1) (EC 2.3.1.51), encoded by RB2501_RS03100 and RB2501_RS02510.
- H2O + 2-Acyl-sn-glycero-3-phosphoglycerol tetradec-7-enoyl -> H+ + Glycerophosphoglycerol + tetradecenoate in the cytosol. Lysophospholipase L2 (2-acylglycerophosphoglycerol, n-C14:1) (EC 3.1.1.5), encoded by RB2501_RS10685.
- ATP + 1,2-Diacyl-sn-glycerol dioctadecanoyl <-> ADP + 1,2-dioctadecanoyl-sn-glycerol 3-phosphate in the cytosol. diacylglycerol kinase (n-C18:0) (EC 2.7.1.107), encoded by RB2501_RS10645.
- CTP + 1,2-dioctadecanoyl-sn-glycerol 3-phosphate <-> PPi + H+ + CDP-1,2-dioctadecanoylglycerol in the cytosol. CDP-diacylglycerol synthetase (n-C18:0) (EC 2.7.7.41), encoded by RB2501_RS14720.
- L-Serine + CDP-1,2-dioctadecanoylglycerol -> CMP + 2 H+ + phosphatidylserine dioctadecanoyl in the cytosol. Phosphatidylserine syntase (n-C18:0) (EC 2.7.8.8), encoded by RB2501_RS08195.
- 2 H+ + phosphatidylserine dioctadecanoyl <-> CO2 + phosphatidylethanolamine dioctadecanoyl in the cytosol. Phosphatidylserine decarboxylase (n-C18:0) (EC 4.1.1.65), encoded by RB2501_RS14725.
- H+ + Octadecenoyl-ACP + 1-octadec-11-enoyl-sn-glycerol 3-phosphate -> ACP + 1,2-dioctadec-11-enoyl-sn-glycerol 3-phosphate in the cytosol. 1-octadec-7-enoyl-sn-glycerol 3-phosphate O-acyltransferase (n-C18:1) (EC 2.3.1.51), encoded by RB2501_RS03100 and RB2501_RS02510.
- H2O + 2-Acyl-sn-glycero-3-phosphoethanolamine tetradec-7-enoyl -> H+ + Glycerophosphoethanolamine + tetradecenoate in the cytosol. Lysophospholipase L2 (2-acylglycerophosphoethanolamine, n-C14:1) (EC 3.1.1.5), encoded by RB2501_RS10685.
- 2 H+ + Octadecanoyl-ACP + 1-octadecanoyl-sn-glycerol 3-phosphate -> ACP + 1,2-dioctadecanoyl-sn-glycerol 3-phosphate in the cytosol. 1-octadecanoyl-sn-glycerol 3-phosphate O-acyltransferase (n-C18:0) (EC 2.3.1.51), encoded by RB2501_RS03100 and RB2501_RS02510.
- H+ + Hexadecenoyl-ACP + 1-hexadec-9-enoyl-sn-glycerol 3-phosphate -> ACP + 1,2-dihexadec-9-enoyl-sn-glycerol 3-phosphate in the cytosol. 1-hexadec-7-enoyl-sn-glycerol 3-phosphate O-acyltransferase (n-C16:1) (EC 2.3.1.51), encoded by RB2501_RS03100 and RB2501_RS02510.
- CTP + 1,2-dihexadec-9-enoyl-sn-glycerol 3-phosphate <-> PPi + H+ + CDP-1,2-dihexadec-9-enoylglycerol in the cytosol. CDP-diacylglycerol synthetase (n-C16:1) (EC 2.7.7.41), encoded by RB2501_RS14720.
- L-Serine + CDP-1,2-dihexadec-9-enoylglycerol -> CMP + 2 H+ + phosphatidylserine dihexadec-9-enoyl in the cytosol. Phosphatidylserine syntase (n-C16:1) (EC 2.7.8.8), encoded by RB2501_RS08195.
- 2 H+ + phosphatidylserine dihexadec-9-enoyl <-> CO2 + phosphatidylethanolamine dihexadec-9enoyl in the cytosol. Phosphatidylserine decarboxylase (n-C16:1) (EC 4.1.1.65), encoded by RB2501_RS14725.
- ATP + 1,2-Diacyl-sn-glycerol dihexadec-9-enoyl <-> ADP + 1,2-dihexadec-9-enoyl-sn-glycerol 3-phosphate in the cytosol. diacylglycerol kinase (n-C16:1) (EC 2.7.1.107), encoded by RB2501_RS10645.
- H2O + H+ + L-2-Lysophosphatidylethanolamine -> Glycerophosphoethanolamine + ocdca in the cytosol. Lysophospholipase L1 (2-acylglycerophosphoethanolamine, n-C18:0) (periplasm) (EC 3.1.1.5), encoded by RB2501_RS10685.
- H2O + 2-tetradec-7-enoyl-sn-glycerol 3-phosphate -> 2 H+ + Glycerol-3-phosphate + tetradecenoate in the cytosol. Lysophospholipase L2 (2-acylglycerophosphotidate, n-C14:1) (EC 3.1.1.5), encoded by RB2501_RS10685.